AGORA2 Escherichia coli TW10598: Histidine metabolism
Organism: Escherichia coli TW10598
12 reactions and 9 genes.

1. ATP phosphoribosyltransferase, EC 2.4.2.17
   ATP + 5-Phospho-alpha-D-ribose 1-diphosphate => Diphosphate + 1-(5-Phosphoribosyl)-ATP  (cytosol)
   Genes: 913091.3.4191_1.peg

2. phosphoribosyl-ATP pyrophosphatase, EC 3.6.1.31
   H2O + 1-(5-Phosphoribosyl)-ATP => H+ + Diphosphate + 1-(5-Phosphoribosyl)-AMP  (cytosol)
   Genes: 913091.3.3192_5_4.peg

3. phosphoribosyl-AMP cyclohydrolase, EC 3.5.4.19
   H2O + 1-(5-Phosphoribosyl)-AMP => 1-(5-Phosphoribosyl)-5-[(5-phosphoribosylamino)methylideneamino]imidazole-4-carboxamide  (cytosol)
   Genes: 913091.3.3192_5_4.peg

4. 1-(5-phosphoribosyl)-5-[(5-phosphoribosylamino)methylideneamino)imidazole-4-carboxamide isomerase, EC 5.3.1.16
   1-(5-Phosphoribosyl)-5-[(5-phosphoribosylamino)methylideneamino]imidazole-4-carboxamide <=> 5-[(5-phospho-1-deoxyribulos-1-ylamino)methylideneamino]-1-(5-phosphoribosyl)imidazole-4-carboxamide  (cytosol)
   Genes: 913091.3.3194_6.peg

5. Imidazole-glycerol-3-phosphate synthase, EC 2.4.2.-
   L-glutamine + 5-[(5-phospho-1-deoxyribulos-1-ylamino)methylideneamino]-1-(5-phosphoribosyl)imidazole-4-carboxamide => 5-Amino-1-(5-Phospho-D-ribosyl)imidazole-4-carboxamide + D-erythro-1-(Imidazol-4-yl)glycerol 3-phosphate + L-glutamate + H+  (cytosol)
   Genes: 913091.3.3195_7.peg

6. imidazoleglycerol-phosphate dehydratase, EC 4.2.1.19
   D-erythro-1-(Imidazol-4-yl)glycerol 3-phosphate => H2O + 3-(Imidazol-4-yl)-2-oxopropyl phosphate  (cytosol)
   Genes: 913091.3.3196_11_8.peg

7. Histidinol-phosphate aminotransferase (EC 2.6.1.9)
   2-Oxoglutarate + L-Histidinol phosphate <=> L-glutamate + 3-(Imidazol-4-yl)-2-oxopropyl phosphate  (cytosol)
   Genes: 913091.3.3197_9.peg

8. histidinol-phosphatase, EC 3.1.3.15
   H2O + L-Histidinol phosphate => L-Histidinol + phosphate  (cytosol)
   Genes: 913091.3.3196_11_8.peg

9. histidinol dehydrogenase, EC 1.1.1.23
   H2O + L-Histidinol + 2 NAD+ => 3 H+ + L-histidine + 2 NADH  (cytosol)
   Genes: 913091.3.4190_15.peg

10. L-histidinol:NAD+ oxidoreductase
   L-Histidinol + NAD+ <=> H+ + L-Histidinal + NADH  (cytosol)
   Genes: TW10598_RS13560

11. L-histidinal:NAD+ oxidoreductase
   H2O + L-Histidinal + NAD+ => 2 H+ + L-histidine + NADH  (cytosol)
   Genes: TW10598_RS13560

12. iad[c] amidohydrolase, EC 3.5.1.4
   H2O + Indole-3-acetamide => indole-3-acetate + Ammonium  (cytosol)
   Genes: TW10598_RS02805

Genes: 913091.3.4191_1.peg, 913091.3.4190_15.peg, TW10598_RS13560, 913091.3.3196_11_8.peg, 913091.3.3197_9.peg, 913091.3.3195_7.peg, TW10598_RS02805, 913091.3.3192_5_4.peg, 913091.3.3194_6.peg